Organism: Bos taurus
Category: Metabolic

Reactions and transport
1. NADH + Dihydroxyacetone phosphate + Hydrogen Ion => NAD + Glycerol 3-phosphate; enzyme: Glycerol-3-phosphate dehydrogenase [NAD(+)], cytoplasmic (GPD1)
2. Linoleoyl-CoA + Glycerol 3-phosphate => Coenzyme A + LPA(18:2(9Z,12Z)/0:0); enzyme: Dihydroxyacetone phosphate acyltransferase (GNPAT)
3. Transport: LPA(18:2(9Z,12Z)/0:0) [Mitochondrial Outer Membrane] => LPA(18:2(9Z,12Z)/0:0) [Endoplasmic Reticulum Membrane]
4. Arachidonyl-CoA + LPA(18:2(9Z,12Z)/0:0) => Coenzyme A + PA(18:2(9Z,12Z)/20:4(5Z,8Z,11Z,14Z)); enzyme: 1-acyl-sn-glycerol-3-phosphate acyltransferase alpha (AGPAT1)
5. Water + PA(18:2(9Z,12Z)/20:4(5Z,8Z,11Z,14Z)) => DG(18:2(9Z,12Z)/20:4(5Z,8Z,11Z,14Z)/0:0) + Phosphate; enzyme: Lipin 1 (LPIN1)
6. DG(18:2(9Z,12Z)/20:4(5Z,8Z,11Z,14Z)/0:0) + Docosanoyl-CoA => Coenzyme A + TG(18:2(9Z,12Z)/20:4(5Z,8Z,11Z,14Z)/22:0); enzyme: Diacylglycerol O-acyltransferase 1 (DGAT1)

Linked pathways
Glycolysis via Dihydroxyacetone phosphate

Proteins
Glycerol-3-phosphate dehydrogenase [NAD(+)], cytoplasmic (GPD1, Q5EA88); Dihydroxyacetone phosphate acyltransferase (GNPAT, A4IF87); Lipin 1 (LPIN1, E1BPE8); Diacylglycerol O-acyltransferase 1 (DGAT1, Q8MK44); 1-acyl-sn-glycerol-3-phosphate acyltransferase alpha (AGPAT1, Q95JH2)

Metabolites
Arachidonyl-CoA; Coenzyme A; DG(18:2(9Z,12Z)/20:4(5Z,8Z,11Z,14Z)/0:0); Dihydroxyacetone phosphate; Docosanoyl-CoA; Glycerol 3-phosphate; Hydrogen Ion; LPA(18:2(9Z,12Z)/0:0); Linoleoyl-CoA; NAD; NADH; PA(18:2(9Z,12Z)/20:4(5Z,8Z,11Z,14Z)); Phosphate; TG(18:2(9Z,12Z)/20:4(5Z,8Z,11Z,14Z)/22:0); Water

Summary
A triglyceride (TG, triacylglycerol, TAG, or triacylglyceride) is an ester derived from glycerol and three fatty acids. Triglycerides are the main constituents of body fat in humans and other animals, as well as vegetable fat. They are also present in the blood to enable the bidirectional transference of adipose fat and blood glucose from the liver, and are a major component of human skin oils (Wikipedia). De novo biosynthesis of triglycerides is also known as the phosphatidic acid pathway, and it is mainly associated with the liver and adipose tissue. All membrane-localized enzymes are coloured dark green in the image. First, dihydroxyacetone phosphate (or glycerone phosphate) from glycolysis is used by the cytosolic enzyme glycerol-3-phosphate dehydrogenase [NAD(+)] to synthesize sn-glycerol 3-phosphate. Second, the mitochondrial outer membrane enzyme glycerol-3-phosphate acyltransferase esterifies an acyl-group to the sn-1 position of sn-glycerol 3-phosphate to form 1-acyl-sn-glycerol 3-phosphate (lysophosphatidic acid or LPA). The next three steps are localized to the endoplasmic reticulum membrane. The enzyme 1-acyl-sn-glycerol-3-phosphate acyltransferase converts LPA into phosphatidic acid (1,2-diacyl-sn-glycerol 3-phosphate) by esterifying an acyl-group to the sn-2 position of the glycerol backbone. Next, magnesium-dependent phosphatidate phosphatase catalyzes the conversion of phosphatidic acid into diacylglycerol. Last, the enzyme diacylglycerol O-acyltransferase synthesizes triacylglycerol from diacylglycerol and a fatty acyl-CoA.

Pathway: De Novo Triacylglycerol Biosynthesis TG(18:2(9Z,12Z)/20:4(5Z,8Z,11Z,14Z)/22:0) (SMP0075536, PW076552)